# Cardiolipin Biosynthesis CL(i-12:0/13:0/16:0/i-18:0) (SMP0669496)

Organism: Rattus norvegicus
Category: Metabolite Pathway / Metabolic
Propagated by homology from SMP0227940

## Summary
Cardiolipin (CL) is an important component of the inner mitochondrial membrane where it constitutes about 20% of the total lipid composition. It is essential for the optimal function of numerous enzymes that are involved in mitochondrial energy metabolism (Wikipedia). Cardiolipin biosynthesis occurs mainly in the mitochondria, but there also exists an alternative synthesis route for CDP-diacylglycerol that takes place in the endoplasmic reticulum. This second route may supplement this pathway. All membrane-localized enzymes are coloured dark green in the image. First, dihydroxyacetone phosphate (or glycerone phosphate) from glycolysis is used by the cytosolic enzyme glycerol-3-phosphate dehydrogenase [NAD(+)] to synthesize sn-glycerol 3-phosphate. Second, the mitochondrial outer membrane enzyme glycerol-3-phosphate acyltransferase esterifies an acyl-group to the sn-1 position of sn-glycerol 3-phosphate to form 1-acyl-sn-glycerol 3-phosphate (lysophosphatidic acid or LPA). Third, the enzyme 1-acyl-sn-glycerol-3-phosphate acyltransferase converts LPA into phosphatidic acid (PA or 1,2-diacyl-sn-glycerol 3-phosphate) by esterifying an acyl-group to the sn-2 position of the glycerol backbone. PA is then transferred to the inner mitochondrial membrane to continue cardiolipin synthesis. Fourth, magnesium-dependent phosphatidate cytidylyltransferase catalyzes the conversion of PA into CDP-diacylglycerol. Fifth, CDP-diacylglycerol--glycerol-3-phosphate 3-phosphatidyltransferase synthesizes phosphatidylglycerophosphate (PGP). Sixth, phosphatidylglycerophosphatase and protein-tyrosine phosphatase dephosphorylates PGP to form phosphatidylglycerol (PG). Last, cardiolipin synthase catalyzes the synthesis of cardiolipin by transferring a phosphatidyl group from a second CDP-diacylglycerol to PG. It requires a divalent metal cation cofactor.

## References
PMID 15057822, PMID 22673903, PMID 15489334, PMID 15632090